A KEGG organism pathway
Organism: Agarivorans sp. Z349TD_7 (Prokaryotes > Bacteria > other Gammaproteobacteria > Agarivorans)
Genes are placed on KEGG's reference pathway by orthology. The organism may not use every step.
Only part of this genome's gene assignments is listed here.

Reactions
Itaconate <=> Itaconyl-CoA. ATP + Itaconate + CoA <=> ADP + Orthophosphate + Itaconyl-CoA (R02404, EC 6.2.1.5). Catalysed by succinyl-CoA synthetase alpha subunit: sucD (ACRRSZ_20570); succinyl-CoA synthetase beta subunit: sucC (ACRRSZ_20575).

Name of this pathway: C5-Branched dibasic acid metabolism - Agarivorans sp. Z349TD_7
KEGG pathway agaz00660
Class: Metabolism > Carbohydrate metabolism
